iOSDD (erolkavvas/iEK1011_materials): genome-scale metabolic model of Mycobacterium tuberculosis H37Rv
File iOSDD.mat in the GitHub repository erolkavvas/iEK1011_materials.

The model has 1152 reactions, 961 metabolites and 889 genes. Metabolites by compartment: cytosol 862, extracellular space 99.

Subsystems (reactions, genes):
- Transport: 98, 79
- Exchange: 98, 0
- Membrane Metabolism: 80, 41
- Fatty Acid Metabolism: 62, 57
- Cofactor Metabolism: 62, 49
- Purine Metabolism: 52, 70
- Pyrimidine Metabolism: 41, 26
- Sugar Metabolism: 40, 41
- Redox Metabolism: 34, 47
- Nucleotide Sugar Metabolism: 32, 10
- Peptidoglycan Metabolism: 29, 17
- Mycolic Acid Biosynthesis: 28, 11
- Porphyrin Metabolism: 26, 25
- Other Amino Acid Metabolism: 25, 20
- Pyruvate Metabolism: 24, 23
- tRNA Charging: 22, 23
- Glycolysis: 21, 33
- Polyprenyl Metabolism: 21, 16
- Phenylalanine Tyrosine Tryptophan Metabolism: 20, 19
- Pantothenate and CoA Metabolism: 19, 23
- Glutamate Metabolism: 19, 23
- Citric Acid Cycle: 19, 29
- Folate Metabolism: 19, 14
- Ubiquinone Metabolism: 18, 22
- Arabinogalactan Synthesis: 17, 23
- Methionine Metabolism: 17, 14
- PIM Biosynthesis: 15, 11
- Glycine Serine and Threonine Metabolism: 15, 16
- Valine Leucine and Isoleucine Metabolism: 14, 12
- Beta oxidation of fatty acids: 13, 67
- Arginine and Proline Metabolism: 12, 6
- Pentose Phosphate Pathway: 12, 14
- Urea Cycle: 11, 10
- Riboflavin Metabolism: 10, 9
- Histidine Metabolism: 10, 10
- TDM biosynthesis: 10, 0
- Alanine and Aspartate Metabolism: 9, 6
- Glyoxylate Metabolism: 9, 6
- Cofactor F420 Biosynthesis: 9, 3
- Beta oxidation of odd-numbered acyl chain fatty acids: 8, 67
- Biotin Metabolism: 7, 7
- Lysine Metabolism: 7, 8
- Molybdopertin cofactor biosynthesis: 7, 13
- Miscellaneous: 6, 7
- Cysteine Metabolism: 6, 8
- Beta oxidation of unsaturated fatty acids: 6, 67
- Propanoate Metabolism: 4, 7
- Phenolic glycolipid biosynthesis: 3, 3
- Thiamine Metabolism: 3, 3
- LM/LAM Biosynthesis: 3, 5

Biomass reaction biomass_Mtb_9_60atp: 60 ATP C10H12N5O13P3 + 0.23515 Hexadecanoate (n-C16:0) + 0.13903 AMP C10H12N5O7P + 0.004061 Phosphatidylethanolamine (dihexadecanoyl, n-C16:0) + 0.034837 Octadecanoate (n-C18:0) + 60 H2O + 0.095802 10-methylstearic acid + 0.090007 glu-L + 0.058352 Hexacosanoate n C260 C26H51O2 + 0.23018 N-Acetyl-D-glucosamine 1-phosphate + 0.1316 UMP C9H11N2O9P + 0.05812 gln-L + 0.24365 GMP C10H12N5O8P + 0.12031 asp-L + 0.000731 Arabinan-arabinofuranose-galactofuranosyl(30)-rhamanosyl-N-acetylglucosamyl-undecaprenyl diphosphate (M tb) + 0.00724 1,2-dihexadecanoyl-sn-glycerol 3-phosphate + 0.006798 1,2-sn-glycerol 3-phosphate + 0.006407 1,2-sn-glycerol 3-phosphate + 0.40596 ala-L + 0.022 cys-L + 0.33581 Glycine + 0.12042 arg-L + 0.047699 asn-L + 0.25095 CMP C9H12N3O8P + 0.00613 Phosphatidylglycerol (hexadecanoyl, methylstearoyl) + 0.005859 Cardiolipin (dihexadecanoyl, dimethylstearoyl) + 0.025359 Glycerol + 0.001498 Iron(III) chelated carboxymycobactin T (R=8 carbon, final carbon is carboxyl group) + 0.1434 ser-L + 0.006663 DCMP C9H12N3O7P + 0.003492 DAMP C10H12N5O6P + 0.03909 lys-L + 0.006659 DGMP C10H12N5O7P + 0.003653 DTMP C10H13N2O8P + 0.012193 Tetradecanoate (n-C14:0) + 0.01094 Hexadecenoate (n-C16:1) + 0.009849 Octadecenoate (n-C18:1) + 0.015676 Arachidic acid + 0.006453 Phenol palmitic acid + 0.00784 Methyl behenic acid + 0.002076 PIM1 + 0.001266 PIM5 + 0.001154 PIM6 + 0.001681 Acyl phosphatidylinositol mannoside (tuberculosis) + 0.001488 Acyl phosphatidylinositol mannoside di-mannose (tuberculosis) + 0.001335 Acyl phosphatidylinositol mannoside tri-mannose (tuberculosis) + 0.001211 Acyl phosphatidylinositol mannoside tetra-mannose (tuberculosis) + 0.00179 PIM2 + 0.001573 PIM3 + 0.001403 PIM4 + 0.055474 D-Galactose + 0.16315 glc-D + 0.001008 Undecaprenyl-diphospho-N-acetylmuramoyl-(N-acetylglucosamine)-L-alanyl-D-glutamyl-L-lysyl-D-alanyl-D-alanine + 0.001008 Undecaprenyl-diphospho-N-acetylmuramoyl-(N-acetylglucosamine)-L-alanyl-gamma-D-glutamyl-L-lysyl-D-alanyl-D-alanine + 0.000986 Undecaprenyl-diphospho-N-acetylmuramoyl-(N-acetylglucosamine)-L-ala-D-glu-meso-2,6-diaminopimeloyl-D-ala-D-ala + 0.034889 met-L + 0.040617 his-L + 0.087731 ile-L + 0.021723 rib-D + 0.20471 leu-L + 0.001274 Di-acyl phosphatidylinositol mannoside di-mannose (tuberculosis) + 0.13571 thr-L + 0.001402 Mycobactin S + 0.095065 D-Mannose + 0.00797 Trehalose + 0.011003 Mycolate (2 cyclopropanated rings) + 0.003338 Keto mycolate (2 cyclopropanated rings) + 0.003365 Methoxy mycolate (1 cyclopropanated ring) + 0.003291 Keto mycolate (1 cyclopropanated rings) + 0.13803 pro-L + 0.001251 Penta-acyl trehalose + 0.000273 Phthiocerol dimycocerosate A (Mtb) + 0.001184 Phenolic glycolipid (Mtb) + 0.006487 Phosphatidylglycerol (dihexadecanoyl, n-C16:0) + 0.00581 Phosphatidylglycerol (dimethylstearoyl, C19:0) + 0.048102 phe-L + 0.000263 Phenol phthiocerol dimycocerosate (Mtb) + 0.01885 peptido-TB1 + 0.01885 peptido-TB2 + 0.001176 Tetra-acyl trehalose + 0.006474 Trehalose 2 sulfate + 0.001137 Sulfonated tetra-acyl trehalose + 0.031756 tyr-L + 0.001106 Tetramycolyl hexaarabinoside (tdm1 + tdm2 +tre) (Mtb) + 0.0011 Tetramycolyl hexaarabinoside (tdm1 + tdm3 + tre) (Mtb) + 0.001104 Tetramycolyl hexaarabinoside (tdm1 + tdm4 + tre) (Mtb) + 0.001097 Tetramycolyl hexaarabinoside (tdm2 + tdm3 + tre) (Mtb) + 0.006491 Alpha,alpha'-Trehalose 6-phosphate + 0.020124 trp-L + 0.002793 UDP-N-acetylmuramate + 0.000977 Undecaprenyl-diphospho-N-glycolylmuramoyl-(N-acetylglucosamine)-L-ala-D-glu-meso-2,6-diaminopimeloyl-D-ala-D-ala + 0.20583 val-L => 60 Phosphate + 60 H+ + 60 ADP C10H12N5O10P2